AGORA2 Ureaplasma urealyticum 2033: Valine, leucine, and isoleucine metabolism
Organism: Ureaplasma urealyticum 2033
4 reactions.

- H2O + L-leucine + NAD+ <-> 4-methyl-2-oxopentanoate + H+ + NADH + Ammonium in the cytosol. L-leucine:NAD+ oxidoreductase(deaminating) (EC 1.4.1.9), no gene assigned.
- 4-methyl-2-oxopentanoate + CoA + NAD+ <-> CO2 + Isovaleryl-CoA + NADH in the cytosol. 2-oxoisovalerate dehydrogenase (acylating; 4-methyl-2-oxopentaoate) (EC 1.2.1.25), no gene assigned.
- H2O + L-isoleucine + NAD+ <-> 3-methyl-2-oxopentanoate + H+ + NADH + Ammonium in the cytosol. ile-L[c]:nad[c]+ oxidoreductase(deaminating) (EC 1.4.1.9), no gene assigned.
- 3-methyl-2-oxopentanoate + CoA + NAD+ -> 2-methylbutanoyl-CoA(4-) + CO2 + NADH in the cytosol. 2-oxoisovalerate dehydrogenase (acylating; 3-methyl-2-oxopentanoate) (EC 1.2.1.25), no gene assigned.